Valine, leucine and isoleucine degradation in Gardnerella vaginalis
Subsystem of 2702.176 (emmamglass/bacterialvaginosis_interactions), a genome-scale metabolic model of Gardnerella vaginalis. It holds 4 reactions and 3 genes.
The model file names no subsystems; reactions are grouped by the subsystem or pathway that their identifiers have in BiGG, VMH, KEGG or MetaCyc, so a group may be only a fragment of its pathway.
Identifiers like gvg:HMPREF0421_20722 are KEGG genes, often of other species, which seem to stand in for this genome's matching genes.

reaction | equation | compartment | EC | gene rule | PMID
rxn38055_c: Valine Transaminase | 2-Oxoglutarate + L-Valine <=> 3-Methyl-2-oxobutanoate + L-Glutamate | cytosol | 2.6.1.42, 2.6.1.6 | gvg:HMPREF0421_20722 | -
rxn38053_c: Isoleucine Transaminase | L-Isoleucine + 2-Oxoglutarate <=> 3MOP + L-Glutamate | cytosol | 2.6.1.42 | gvg:HMPREF0421_20722 | -
rxn38054_c: BRANCHED-CHAINAMINOTRANSFERLEU-RXN | L-Leucine + 2-Oxoglutarate <=> 4MOP + L-Glutamate | cytosol | 2.6.1.42, 2.6.1.6, 2.6.1.67 | gvg:HMPREF0421_20722 | -
rxn20619_c: Propionyl-Coa Carboxylase | ATP + Propionyl-CoA + H2CO3 => D-methylmalonyl-CoA + ADP + Phosphate + H+ | cytosol | 6.4.1.3 | gvh:HMPREF9231_0304 or gvh:HMPREF9231_0303 | -

Genes: gvg:HMPREF0421_20722, gvh:HMPREF9231_0304, gvh:HMPREF9231_0303